Folate biosynthesis in Psychrobacter sp.
Subsystem of Psychrobacter_sp__A19_bc63__testmultiplegenomes_RAST_fbamodel_SEED_model (TheMEMOLab/SalmonMicrobialGenomeAtlas_SMGA), a genome-scale metabolic model of Psychrobacter sp.. It holds 12 reactions and 13 genes.
The model file names no subsystems; reactions are grouped by the subsystem or pathway that their identifiers have in BiGG, VMH, KEGG or MetaCyc, so a group may be only a fragment of its pathway.

- L-Glutamine + Chorismate <-> L-Glutamate + ADC in the cytosol_0. chorismate:L-glutamine aminotransferase (EC 2.6.1.85), encoded by (Psychrobacter_sp._A19_bc63__testmultiplegenomes.RAST.CDS.1560 or Psychrobacter_sp._A19_bc63__testmultiplegenomes.RAST.CDS.1559) or Psychrobacter_sp._A19_bc63__testmultiplegenomes.RAST.CDS.2977.
- ATP + L-Glutamate + Dihydropteroate -> ADP + Phosphate + H+ + Dihydrofolate in the cytosol_0. 7,8-dihydropteroate:L-glutamate ligase (ADP-forming) (EC 6.3.2.12, 6.3.2.17), encoded by Psychrobacter_sp._A19_bc63__testmultiplegenomes.RAST.CDS.550 and Psychrobacter_sp._A19_bc63__testmultiplegenomes.RAST.CDS.550.
- ADC -> Pyruvate + H+ + ABEE in the cytosol_0. 4-amino-4-deoxychorismate pyruvate-lyase (EC 4.1.3.38), encoded by Psychrobacter_sp._A19_bc63__testmultiplegenomes.RAST.CDS.63.
- ABEE + 2-Amino-4-hydroxy-6-hydroxymethyl-7-8-dihydropteridinediphosphate -> PPi + H+ + Dihydropteroate in the cytosol_0. 2 amino 4 hydroxy 6 hydroxymethyl 7 8 dihydropteridine diphosphate 4 aminobenzoate 2 amino 4 hydroxydihydropteridine 6 methenyltransferase (EC 2.5.1.15), encoded by Psychrobacter_sp._A19_bc63__testmultiplegenomes.RAST.CDS.2742 or Psychrobacter_sp._A19_bc63__testmultiplegenomes.RAST.CDS.23.
- ABEE + 6-hydroxymethyl dihydropterin <-> H2O + Dihydropteroate in the cytosol_0. 2 amino 4 hydroxy 6 hydroxymethyl 7 8 dihydropteridine 4 aminobenzoate 2 amino 4 hydroxydihydropteridine 6 methenyltransferase (EC 2.5.1.15), encoded by Psychrobacter_sp._A19_bc63__testmultiplegenomes.RAST.CDS.2742 or Psychrobacter_sp._A19_bc63__testmultiplegenomes.RAST.CDS.23.
- H2O + GTP -> Formamidopyrimidine nucleoside triphosphate in the cytosol_0. GTP 8 9 hydrolase (EC 3.5.4.16), encoded by Psychrobacter_sp._A19_bc63__testmultiplegenomes.RAST.CDS.1583.
- H2O + Formamidopyrimidine nucleoside triphosphate <-> Formate + H+ + 2,5-Diaminopyrimidine nucleoside triphosphate in the cytosol_0. formamidopyrimidine nucleoside triphosphate amidohydrolase (EC 3.5.4.16), encoded by Psychrobacter_sp._A19_bc63__testmultiplegenomes.RAST.CDS.1583.
- 2,5-Diaminopyrimidine nucleoside triphosphate <-> 2,5-Diamino-6-(5'-triphosphoryl-3',4'-trihydroxy-2'-oxopentyl)- amino-4-oxopyrimidine in the cytosol_0. 2 5 Diaminopyrimidine nucleoside triphosphate mutase (EC 3.5.4.16), encoded by Psychrobacter_sp._A19_bc63__testmultiplegenomes.RAST.CDS.1583.
- 2,5-Diamino-6-(5'-triphosphoryl-3',4'-trihydroxy-2'-oxopentyl)- amino-4-oxopyrimidine -> H2O + 7,8-Dihydroneopterin 3'-triphosphate in the cytosol_0. 2 Amino 4 hydroxy 6 erythro 1 2 3 trihydroxypropyl dihydropteridine triphosphate hydrolase (EC 3.5.4.16), encoded by Psychrobacter_sp._A19_bc63__testmultiplegenomes.RAST.CDS.2011 or Psychrobacter_sp._A19_bc63__testmultiplegenomes.RAST.CDS.1583.
- 3 H2O + 7,8-Dihydroneopterin 3'-triphosphate -> 3 Phosphate + 3 H+ + Dihydroneopterin in the cytosol_0. 2 Amino 4 hydroxy 6 erythro 1 2 3 trihydroxypropyl dihydropteridine triphosphate phosphohydrolase alkaline optimum (EC 3.1.3.1), encoded by (Psychrobacter_sp._A19_bc63__testmultiplegenomes.RAST.CDS.3397 or Psychrobacter_sp._A19_bc63__testmultiplegenomes.RAST.CDS.942) or Psychrobacter_sp._A19_bc63__testmultiplegenomes.RAST.CDS.848.
- Dihydroneopterin <-> Glycolaldehyde + 6-hydroxymethyl dihydropterin in the cytosol_0. 2 amino 4 hydroxy 6 D erythro 1 2 3 trihydroxypropyl 7 8 dihydropteridine glycolaldehyde lyase (EC 4.1.2.25), encoded by Psychrobacter_sp._A19_bc63__testmultiplegenomes.RAST.CDS.1868.
- ATP + 6-hydroxymethyl dihydropterin -> AMP + H+ + 2-Amino-4-hydroxy-6-hydroxymethyl-7-8-dihydropteridinediphosphate in the cytosol_0. ATP 2 amino 4 hydroxy 6 hydroxymethyl 7 8 dihydropteridine 6 pyrophosphotransferase (EC 2.7.6.3), encoded by Psychrobacter_sp._A19_bc63__testmultiplegenomes.RAST.CDS.23.